Exchange and demand reactions in Escherichia coli str. K-12 substr. MG1655
Subsystem of model_PKT_Acetone_iML1515 (anicetdji/metabolic-modelling), a genome-scale metabolic model of Escherichia coli str. K-12 substr. MG1655. It holds 332 reactions.

Boundary reactions, extracellular space, leaves the system: (R)-Propane-1,2-diol; (S)-Propane-1,2-diol; 1,4-alpha-D-glucan; 1,5-Diaminopentane; 2',3'-Cyclic AMP; 2',3'-Cyclic CMP; 2',3'-Cyclic GMP; 2',3'-Cyclic UMP; 2,3-diaminopropionate; Meso-2,6-Diaminoheptanedioate; 2-Dehydro-3-deoxy-D-gluconate; 2 Deoxy D glucose; 3,4-Dihydroxyphenylacetaldehyde; 3 AMP; 3 CMP; Guanosine 3 phosphate; 3-hydroxycinnamic acid; 3-Hydroxypropanoate; 3-(3-hydroxy-phenyl)propionate; 3 UMP; 4-Aminobutanoate; 4-aminobenzoyl-glutamate; 4-Hydroxyphenylacetaldehyde; 5-Dehydro-D-gluconate; 5-Methylthio-D-ribose; L-alanine-D-glutamate-meso-2,6-diaminoheptanedioate-D-alanine; L-alanine-D-glutamate-meso-2,6-diaminoheptanedioate; L-alanine-D-glutamate; L-alanine-L-glutamate; Acetate; Acetoacetate; Acetaldehyde; N-Acetyl-D-galactosamine 1-phosphate; N-Acetyl-D-galactosamine; N-Acetyl-D-glucosamine 1-phosphate; N-Acetyl-D-glucosamine; N-Acetyl-D-mannosamine; N-Acetylmuramate; N-Acetylneuraminate; O-Acetyl-L-serine; Adenine; Adenosine; Adenosylcobalamin; Silver; Agmatine; 2-Oxoglutarate; Beta-Alanine; D-Alanine; L-Alanine; D-Alanyl-D-alanine; D-Allose; Allantoin; AMP; N-Acetyl-D-glucosamine(anhydrous)N-Acetylmuramic acid; L-Arabinose; Arbutin; Aerobactin minus Fe3; Aerobactin; L-Arginine; L-Ascorbate; L-Asparagine; Arsenite; L-Aspartate; Biotin; Butyrate (n-C4:0); Butanesulfonate; Cobinamide; Cadmium; Cellobiose; Cys Gly; Methane; Choline; N,N'-diacetylchitobiose; Citrate; Chloramphenicol; CMP; Coprogen; Coprogen unloaded (no Fe(III)); D-Carnitine; L-Carnitine; Cesium ion; Cytosine; Cu+; Hydrogen cyanide; Cyanate; D-Cysteine; L-Cysteine; Cytidine; Deoxyadenosine; DAMP; Decanoate (n-C10:0); DCMP; Deoxycytidine; Dodecanoate (n-C12:0); DGMP; Deoxyguanosine; Dihydroxyacetone; 2,3-Dihydroxypropane-1-sulfonate; DIMP; Deoxyinosine; Dimethyl sulfide; Dimethyl sulfoxide; Dopamine; Doxorubicin; DTMP; DUMP; Deoxyuridine; D-Xylonate; (enterobacterial common antigen)x4 core oligosaccharide lipid A; Phosphoethanolamine KDO(2)-lipid (A); Enterochelin; Ethanolamine; Ethanesulfonate; Ethanol; D-Fructose 6-phosphate; Flavin adenine dinucleotide oxidized; Formaldehyde; Fe(III)dicitrate; Ferric 2,3-dihydroxybenzoylserine; Fe(III)hydroxamate; Fe(III)hydoxamate, unloaded; Ferrichrome; Ferrichrome minus Fe(III); Fe-enterobactin; Generic ferrioxamine-Fe-III; Ferroxamine minus Fe(3); FMN; Formate; D-Fructose; Fructoselysine; D-Fructuronate; L-Fucose; Fumarate; Fusidic acid; D-Glucose 1-phosphate; Sn-Glycero-3-phosphocholine; Sn-Glycero-3-phosphoethanolamine; Glycerophosphoglycerol; Sn-Glycero-3-phospho-1-inositol; Glycerophosphoserine; D-Glucose 6-phosphate; Alpha-D-Galactose 1-phosphate; Beta D-Galactose; D-Galactose; D-Galactarate; D-Galactonate; L-Galactonate; Galactitol; D-Galacturonate; D-Glucosamine 6-phosphate.

Boundary reactions, extracellular space, leaves the system: D-Glucosamine; Gamma-butyrobetaine; GDP; D-Gluconate; D-Glucarate; D-Glucuronate 1-phosphate; D-Glucuronate; L-Glutamine; L-Glutamate; Glycine; D-Glyceraldehyde; Glycine betaine; Glycerol 2-phosphate; Glycerol 3-phosphate; (R)-Glycerate; Glycerol; Glycolate; GMP; Guanosine; Oxidized glutathione; Reduced glutathione; GTP; Guanine; Hydrogen; Hydrogen peroxide; Hydrogen sulfide; Hepta-acylated core oligosaccharide lipid A (E. coli); Hepta-acylated KDO(2)-lipid (A); Hexadecanoate (n-C16:0); Hexadecenoate (n-C16:1); Mercury charged 2; L-Histidine; L-Homoserine; Hexanoate (n-C6:0); Hypoxanthine; L-Idonate; L-Isoleucine; IMP; Indole; Myo-Inositol; Inosine; Isethionic acid; D-Lactate; L-Lactate; Lactose; L-Leucine; Lipoate; L-Lysine; L-Lyxose; D-Malate; L-Malate; Maltose; Maltohexaose; Maltopentaose; Maltotriose; Maltotetraose; D-Mannose 6-phosphate; D-Mannose; 2(alpha-D-Mannosyl)-D-glycerate; Melibiose; Methanol; Methylphosphonic acid; D-Methionine; L-Methionine; 1-O-methyl-Beta-D-glucuronate; L-methionine-R-sulfoxide; L-Methionine Sulfoxide; Minocycline; Myo-Inositol hexakisphosphate; S-Methyl-L-methionine; D-Mannitol; Methanesulfonate; (2R,4S)-2-methyl-2,3,3,4-tetrahydroxytetrahydrofuran; Nitrous oxide; Nicotinate; NMN; Nitrite; Nitrate; Nitric oxide; Novobiocin; Superoxide anion; Octadecanoate (n-C18:0); Octadecenoate (n-C18:1); Octanoate (n-C8:0); Ornithine; Orotate; Phenylacetaldehyde; Phenethylamine; L-Phenylalanine; Protoheme; (R)-Pantothenate; Propionate (n-C3:0); Propanal; Phenylpropanoate; Phosphonate; L-Proline; L-Prolinylglycine; Psicoselysine; O-Phospho-L-serine; Putrescine; Pyridoxamine; Pyridoxal; Pyridoxine; Pyruvate; Quinate; Alpha-D-Ribose 5-phosphate; Rifampin; D-Ribose; L-Rhamnose; D-Sorbitol; D-Serine; L-Serine; Shikimate; Sulfur dioxide; Sulfite; Spermidine; Sulphoquinovose; Succinate; Sucrose; Sulfoacetate; D-tartrate; L-tartrate; Taurine; Thiocyanate; Thiamin; L-Threonine; L-Threonine O-3-phosphate; Thymine; Thymidine; Trimethylamine; Trimethylamine N-oxide; Trehalose; L-Tryptophan; Thiosulfate; Tetradecanoate (n-C14:0); Tetradecenoate (n-C14:1); Tetracycline; Tyramine; L-Tyrosine; Phosphotyrosine; UDP-N-acetyl-D-glucosamine; UDP-N-acetyl-D-galactosamine; UDPglucose; UDPgalactose; UDP-D-glucuronate; UMP; Uracil; Urate; Urea; Uridine.

Boundary reactions, extracellular space, leaves the system: L-Valine; Xanthine; Xanthosine 5'-phosphate; Xanthosine; D-Xylose; L-Xylulose.

Boundary reactions, extracellular space, both ways: Calcium; Cob(I)alamin; Chloride; CO2; Co2+; Copper; Fe2+; Fe3+; D-Glucose; H2O; H+; Potassium; Magnesium; Manganese; Molybdate; Sodium; Ammonium; Nickel; O2; Phosphate; Selenate; Selenite; Sulfate; Tungstate; Zinc.

Boundary reactions, cytosol, leaves the system: Acetone.